Lactobacillus casei LC2W (Tjmoutinho/Lactobacillus): Carbon fixation in photosynthetic organisms
Organism: Lacticaseibacillus casei LC2W
3 reactions and 5 genes.
The model file names no subsystems; reactions are grouped by the subsystem or pathway that their identifiers have in BiGG, VMH, KEGG or MetaCyc, so a group may be only a fragment of its pathway.

1. Sedoheptulose 1,7-bisphosphate D-glyceraldehyde-3-phosphate-lyase (rxn01334_c), EC 4.1.2.-, 4.1.2.13
   Sedoheptulose 1,7-bisphosphate <=> Glycerone-phosphate + D-Erythrose4-phosphate  (cytosol)
   Genes: 999378_._3_._peg_._224 or 999378_._3_._peg_._496

2. Sedoheptulose 1,7-bisphosphate 1-phosphohydrolase (rxn01345_c), EC 3.1.3.11, 3.1.3.37
   H2O + Sedoheptulose 1,7-bisphosphate => Phosphate + Sedoheptulose7-phosphate  (cytosol)
   Genes: 999378_._3_._peg_._1337

3. D-fructose-6-phosphate D-erythrose-4-phosphate-lyase (adding phosphate; acetyl-phosphate-forming) (rxn00548_c), EC 4.1.2.22
   Phosphate + D-fructose-6-phosphate => H2O + Acetylphosphate + D-Erythrose4-phosphate  (cytosol)
   Genes: 999378_._3_._peg_._167 or 999378_._3_._peg_._2854